Beta oxidation of unsaturated fatty acids (n-9) (mitochondrial) in Homo sapiens
Subsystem of ecModel (SysBioChalmers/EnzymeConstrained_humanModels), a genome-scale metabolic model of Homo sapiens. It holds 43 reactions and 13 genes.

- (13Z)-docosenoyl-CoA + FAD => pmet_HMR_3218 in the mitochondria. (arm), encoded by ACADVL or ACADM or ACAD9.
- 6.825e-06 prot_P49748 [extracellular] + pmet_HMR_3218 [mitochondria] => FADH2 [mitochondria] + trans,cis-2,13-docosadienoyl-CoA [mitochondria]. (No1), encoded by ACADVL.
- H2O [mitochondria] + trans,cis-2,13-docosadienoyl-CoA [mitochondria] + 4.9017e-08 prot_P30084 [extracellular] + 4.9017e-08 prot_P40939 [extracellular] + 4.9017e-08 prot_Q08426 [extracellular] => 3(S)-hydroxy-13-cis-docosenoyl-CoA [mitochondria]. (No1), encoded by HADHA and EHHADH and ECHS1.
- 3(S)-hydroxy-13-cis-docosenoyl-CoA [mitochondria] + NAD+ [mitochondria] + 1.5288e-07 prot_P40939 [extracellular] + 1.5288e-07 prot_Q16836 [extracellular] + 1.5288e-07 prot_Q99714 [extracellular] => 3-oxo-13cis-docosenoyl-CoA [mitochondria] + H+ [mitochondria] + NADH [mitochondria]. (No1), encoded by HSD17B10 and HADHA and HADH.
- 3-oxo-13cis-docosenoyl-CoA [mitochondria] + CoA [mitochondria] + 1.8769e-05 prot_P40939 [extracellular] + 1.8769e-05 prot_P42765 [extracellular] + 1.8769e-05 prot_P55084 [extracellular] => (11Z)-eicosenoyl-CoA [mitochondria] + acetyl-CoA [mitochondria]. (No1), encoded by HADHA and HADHB and ACAA2.
- (11Z)-eicosenoyl-CoA + FAD => pmet_HMR_3222 in the mitochondria. (arm), encoded by ACADVL or ACADM or ACAD9.
- 6.825e-06 prot_P49748 [extracellular] + pmet_HMR_3222 [mitochondria] => FADH2 [mitochondria] + trans,cis-2,11-eicosadienoyl-CoA [mitochondria]. (No1), encoded by ACADVL.
- H2O [mitochondria] + trans,cis-2,11-eicosadienoyl-CoA [mitochondria] + 4.9017e-08 prot_P30084 [extracellular] + 4.9017e-08 prot_P40939 [extracellular] + 4.9017e-08 prot_Q08426 [extracellular] => 3(S)-hydroxy-11-cis-eicosenoyl-CoA [mitochondria]. (No1), encoded by HADHA and EHHADH and ECHS1.
- 3(S)-hydroxy-11-cis-eicosenoyl-CoA [mitochondria] + NAD+ [mitochondria] + 1.5288e-07 prot_P40939 [extracellular] + 1.5288e-07 prot_Q16836 [extracellular] + 1.5288e-07 prot_Q99714 [extracellular] => 3-oxo-11-cis-eicosenoyl-CoA [mitochondria] + H+ [mitochondria] + NADH [mitochondria]. (No1), encoded by HSD17B10 and HADHA and HADH.
- 3-oxo-11-cis-eicosenoyl-CoA [mitochondria] + CoA [mitochondria] + 1.8769e-05 prot_P40939 [extracellular] + 1.8769e-05 prot_P42765 [extracellular] + 1.8769e-05 prot_P55084 [extracellular] => acetyl-CoA [mitochondria] + oleoyl-CoA [mitochondria]. (No1), encoded by HADHA and HADHB and ACAA2.
- FAD + oleoyl-CoA => pmet_HMR_3226 in the mitochondria. (arm), encoded by ACADVL or ACADM or ACAD9.
- 6.825e-06 prot_P49748 [extracellular] + pmet_HMR_3226 [mitochondria] => FADH2 [mitochondria] + trans,cis-octadeca-2,9-dienoyl-CoA [mitochondria]. (No1), encoded by ACADVL.
- H2O [mitochondria] + trans,cis-octadeca-2,9-dienoyl-CoA [mitochondria] + 4.9017e-08 prot_P30084 [extracellular] + 4.9017e-08 prot_P40939 [extracellular] + 4.9017e-08 prot_Q08426 [extracellular] => (S)-3-hydroxyoleyleoyl-CoA [mitochondria]. (No1), encoded by HADHA and EHHADH and ECHS1.
- (S)-3-hydroxyoleyleoyl-CoA [mitochondria] + NAD+ [mitochondria] + 1.5288e-07 prot_P40939 [extracellular] + 1.5288e-07 prot_Q16836 [extracellular] + 1.5288e-07 prot_Q99714 [extracellular] => 3-oxooleoyl-CoA [mitochondria] + H+ [mitochondria] + NADH [mitochondria]. (No1), encoded by HSD17B10 and HADHA and HADH.
- 3-oxooleoyl-CoA [mitochondria] + CoA [mitochondria] + 1.8769e-05 prot_P40939 [extracellular] + 1.8769e-05 prot_P42765 [extracellular] + 1.8769e-05 prot_P55084 [extracellular] => 7-hexadecenoyl-CoA [mitochondria] + acetyl-CoA [mitochondria]. (No1), encoded by HADHA and HADHB and ACAA2.
- 7-hexadecenoyl-CoA + FAD => pmet_HMR_3230 in the mitochondria. (arm), encoded by ACADVL or ACADM or ACAD9.
- 6.825e-06 prot_P49748 [extracellular] + pmet_HMR_3230 [mitochondria] => FADH2 [mitochondria] + trans,cis-hexadeca-2,7-dienoyl-CoA [mitochondria]. (No1), encoded by ACADVL.
- H2O [mitochondria] + trans,cis-hexadeca-2,7-dienoyl-CoA [mitochondria] + 4.9017e-08 prot_P30084 [extracellular] + 4.9017e-08 prot_P40939 [extracellular] + 4.9017e-08 prot_Q08426 [extracellular] => (S)-3-hydroxy-7-hexadecenoyl-CoA [mitochondria]. (No1), encoded by HADHA and EHHADH and ECHS1.
- (S)-3-hydroxy-7-hexadecenoyl-CoA [mitochondria] + NAD+ [mitochondria] + 1.5288e-07 prot_P40939 [extracellular] + 1.5288e-07 prot_Q16836 [extracellular] + 1.5288e-07 prot_Q99714 [extracellular] => 3-oxo-7-hexadecenoyl-CoA [mitochondria] + H+ [mitochondria] + NADH [mitochondria]. (No1), encoded by HSD17B10 and HADHA and HADH.
- 3-oxo-7-hexadecenoyl-CoA [mitochondria] + CoA [mitochondria] + 1.8769e-05 prot_P40939 [extracellular] + 1.8769e-05 prot_P42765 [extracellular] + 1.8769e-05 prot_P55084 [extracellular] => 5-tetradecenoyl-CoA [mitochondria] + acetyl-CoA [mitochondria]. (No1), encoded by HADHA and HADHB and ACAA2.
- 5-tetradecenoyl-CoA + FAD => pmet_HMR_3234 in the mitochondria. (arm), encoded by ACADVL or ACADM or ACAD9.
- 6.825e-06 prot_P49748 [extracellular] + pmet_HMR_3234 [mitochondria] => FADH2 [mitochondria] + trans,cis-myristo-2,5-dienoyl-CoA [mitochondria]. (No1), encoded by ACADVL.
- H2O [mitochondria] + trans,cis-myristo-2,5-dienoyl-CoA [mitochondria] + 4.9017e-08 prot_P30084 [extracellular] + 4.9017e-08 prot_P40939 [extracellular] + 4.9017e-08 prot_Q08426 [extracellular] => cis-(3S)-hydroxytetradec-5-enoyl-CoA [mitochondria]. (No1), encoded by HADHA and EHHADH and ECHS1.
- cis-(3S)-hydroxytetradec-5-enoyl-CoA [mitochondria] + NAD+ [mitochondria] + 1.5288e-07 prot_P40939 [extracellular] + 1.5288e-07 prot_Q16836 [extracellular] + 1.5288e-07 prot_Q99714 [extracellular] => 3-oxomyrist-5-enoyl-CoA [mitochondria] + H+ [mitochondria] + NADH [mitochondria]. (No1), encoded by HSD17B10 and HADHA and HADH.
- 3-oxomyrist-5-enoyl-CoA [mitochondria] + CoA [mitochondria] + 1.8769e-05 prot_P40939 [extracellular] + 1.8769e-05 prot_P42765 [extracellular] + 1.8769e-05 prot_P55084 [extracellular] => (3Z)-dodecenoyl-CoA [mitochondria] + acetyl-CoA [mitochondria]. (No1), encoded by HADHA and HADHB and ACAA2.
- (3Z)-dodecenoyl-CoA => pmet_HMR_3239_REV in the mitochondria. (reversible) (arm), encoded by ECH1 or ECI1 or ECI2.
- 5.6805e-08 prot_Q13011 [extracellular] + pmet_HMR_3239_REV [mitochondria] => (2E)-dodecenoyl-CoA [mitochondria]. (reversible) (No1), encoded by ECH1.
- (2E)-dodecenoyl-CoA => pmet_HMR_3239 in the mitochondria. (arm), encoded by ECH1 or ECI1 or ECI2.
- 5.6805e-08 prot_Q13011 [extracellular] + pmet_HMR_3239 [mitochondria] => (3Z)-dodecenoyl-CoA [mitochondria]. (No1), encoded by ECH1.
- 1.0175e-05 prot_P42126 [extracellular] + pmet_HMR_3239 [mitochondria] => (3Z)-dodecenoyl-CoA [mitochondria]. (No2), encoded by ECI1.
- 1.0175e-05 prot_O75521 [extracellular] + pmet_HMR_3239 [mitochondria] => (3Z)-dodecenoyl-CoA [mitochondria]. (No3), encoded by ECI2.
- 1.0175e-05 prot_P42126 [extracellular] + pmet_HMR_3239_REV [mitochondria] => (2E)-dodecenoyl-CoA [mitochondria]. (reversible) (No2), encoded by ECI1.
- 1.0175e-05 prot_O75521 [extracellular] + pmet_HMR_3239_REV [mitochondria] => (2E)-dodecenoyl-CoA [mitochondria]. (reversible) (No3), encoded by ECI2.
- 1.4468e-05 prot_P11310 [extracellular] + pmet_HMR_3234 [mitochondria] => FADH2 [mitochondria] + trans,cis-myristo-2,5-dienoyl-CoA [mitochondria]. (No2), encoded by ACADM.
- 2.8637e-08 prot_Q9H845 [extracellular] + pmet_HMR_3234 [mitochondria] => FADH2 [mitochondria] + trans,cis-myristo-2,5-dienoyl-CoA [mitochondria]. (No3), encoded by ACAD9.
- 1.4468e-05 prot_P11310 [extracellular] + pmet_HMR_3230 [mitochondria] => FADH2 [mitochondria] + trans,cis-hexadeca-2,7-dienoyl-CoA [mitochondria]. (No2), encoded by ACADM.
- 2.8637e-08 prot_Q9H845 [extracellular] + pmet_HMR_3230 [mitochondria] => FADH2 [mitochondria] + trans,cis-hexadeca-2,7-dienoyl-CoA [mitochondria]. (No3), encoded by ACAD9.
- 1.4468e-05 prot_P11310 [extracellular] + pmet_HMR_3226 [mitochondria] => FADH2 [mitochondria] + trans,cis-octadeca-2,9-dienoyl-CoA [mitochondria]. (No2), encoded by ACADM.
- 2.8637e-08 prot_Q9H845 [extracellular] + pmet_HMR_3226 [mitochondria] => FADH2 [mitochondria] + trans,cis-octadeca-2,9-dienoyl-CoA [mitochondria]. (No3), encoded by ACAD9.
- 1.4468e-05 prot_P11310 [extracellular] + pmet_HMR_3222 [mitochondria] => FADH2 [mitochondria] + trans,cis-2,11-eicosadienoyl-CoA [mitochondria]. (No2), encoded by ACADM.
- 2.8637e-08 prot_Q9H845 [extracellular] + pmet_HMR_3222 [mitochondria] => FADH2 [mitochondria] + trans,cis-2,11-eicosadienoyl-CoA [mitochondria]. (No3), encoded by ACAD9.
- 1.4468e-05 prot_P11310 [extracellular] + pmet_HMR_3218 [mitochondria] => FADH2 [mitochondria] + trans,cis-2,13-docosadienoyl-CoA [mitochondria]. (No2), encoded by ACADM.
- 2.8637e-08 prot_Q9H845 [extracellular] + pmet_HMR_3218 [mitochondria] => FADH2 [mitochondria] + trans,cis-2,13-docosadienoyl-CoA [mitochondria]. (No3), encoded by ACAD9.